Path2Models BMID000000142758: Glycerophospholipid metabolism
Organism: Streptococcus salivarius (strain 57.I)
11 reactions and 8 genes.
The model assigns no subsystems; reactions are grouped by the KEGG pathway of their KEGG reaction, so a group may be only a fragment of its pathway. Arrows are two-way because the pipeline did not curate directions.

1. sn-Glycerol-3-phosphate:NAD+ 2-oxidoreductase, EC 1.1.1.261, 1.1.1.8, 1.1.1.94
   H(+) + NADH(2-) + glycerone phosphate ⇌ sn-glycerol 3-phosphate(2-) + NAD(+)  (intracellular)
   Genes: Ssal_00176

2. acyl-CoA:sn-glycerol-3-phosphate 1-O-acyltransferase, EC 2.3.1.15
   CoA + 1-acyl-sn-glycerol 3-phosphate ⇌ acyl-CoA + sn-glycerol 3-phosphate(2-)  (intracellular)
   Genes: Ssal_01573 or Ssal_02143

3. acyl-CoA:1-acyl-sn-glycerol-3-phosphate 2-O-acyltransferase, EC 2.3.1.51
   a 1,2-diacylglycerol-3-phosphate + CoA ⇌ 1-acyl-sn-glycerol 3-phosphate + acyl-CoA  (intracellular)
   Genes: Ssal_00492

4. sn-Glycerol-3-phosphate:NADP+ 2-oxidoreductase, EC 1.1.1.261, 1.1.1.94
   H(+) + NADPH + glycerone phosphate ⇌ NADP(+) + sn-glycerol 3-phosphate(2-)  (intracellular)
   Genes: Ssal_00176

5. CDP-diacylglycerol:sn-glycerol-3-phosphate 3-phosphatidyltransferase, EC 2.7.8.5
   H(+) + CMP + 3-(3-sn-phosphatidyl)-sn-glycerol 1-phosphate ⇌ a CDP-diacylglycerol + sn-glycerol 3-phosphate(2-)  (intracellular)
   Genes: Ssal_00016

6. CTP:phosphatidate cytidyltransferase, EC 2.7.7.41
   H(+) + diphosphate(3-) + a CDP-diacylglycerol ⇌ H(+) + a 1,2-diacylglycerol-3-phosphate + CTP(3-)  (intracellular)
   Genes: Ssal_01981

7. ATP:1,2-diacylglycerol 3-phosphotransferase, EC 2.7.1.107
   H(+) + a 1,2-diacylglycerol-3-phosphate + ADP ⇌ ATP + 1,2-diacyl-sn-glycerol  (intracellular)
   Genes: Ssal_01540

8. 1,2-diacyl-sn-glycerol 3-phosphate phosphohydrolase, EC 3.1.3.4, 3.1.3.81
   1,2-diacyl-sn-glycerol + phosphate ⇌ a 1,2-diacylglycerol-3-phosphate + H2O  (intracellular)
   Genes: Ssal_01540

9. CTP:1,2-diacyl-sn-glycerol 3-phosphotransferase, EC 2.7.1.174
   H(+) + a 1,2-diacylglycerol-3-phosphate + CDP ⇌ 1,2-diacyl-sn-glycerol + CTP(3-)  (intracellular)
   Genes: Ssal_01540

10. CDP-diacylglycerol:phosphatidylglycerol 3-phosphatidyltransferase, EC 2.7.8.-, 2.7.8.5
   H(+) + CMP + a cardiolipin ⇌ a CDP-diacylglycerol + sn-glycerol 3-phosphate(2-)  (intracellular)
   Genes: Ssal_00878

11. R07390, EC 2.7.8.-
   alditol + a cardiolipin ⇌ 2 sn-glycerol 3-phosphate(2-)  (intracellular)
   Genes: Ssal_00878

Genes: Ssal_00492, Ssal_01573, Ssal_02143, Ssal_01540, Ssal_00176, Ssal_01981, Ssal_00016, Ssal_00878